Model Exported from COBRA Toolbox (emilpaulitz/PCM): photorespiration
Organism: Arabidopsis thaliana
8 reactions and 12 genes.

reaction | equation | compartment | EC | gene rule | PMID
(S)-malate:NAD+ oxidoreductase | NAD+ + Malate <-> NADH + Oxaloacetate + H+, proton | chloroplast | 1.1.1.37 | lcl_LVLJ01003810.1_prot_OAE19600.1_11012 | -
dihydrolipoylprotein:NAD+ oxidoreductase | NAD+ + (R)-N6-dihydrolipoyl-L-lysyl-(protein) <-> NADH + H+, proton + (R)-N6-lipoyl-L-lysyl-[protein] | chloroplast | 1.8.1.4 | AT1G11860 and mtLPD1 and GDCH and GLDP1 | -
5,10-Methylenetetrahydrofolate:glycine hydroxymethyltransferase | H2O, water + Glycine + 5,10-Methylenetetrahydrofolate <-> Serine + 5,6,7,8-Tetrahydrofolate | chloroplast | 2.1.2.1 | AXG93_3384s1890 | -
glycerate transporter | Glycerate [chloroplast] <-> D-glycerate [cytosol] + photorespiration exchange constraint [chloroplast] | several | - | - | -
glycolate transporter | Glycolate [chloroplast] <-> Glycolate [cytosol] + photorespiration exchange constraint [chloroplast] | several | - | - | -
GCEA kinase | Adenosine 5-triphosphate + Glycerate -> Adenosine 5-diphosphate + H+, proton + 3-Phosphoglycerate | chloroplast | 2.7.1.31 | - | -
RuBisCO | O2, oxygen + Ribulose 1,5-bisphosphate + 3 rubisco carboxylation/oxygenation constraint -> 2 H+, proton + 3-Phosphoglycerate + 2-Phosphoglycolate | chloroplast | 4.1.1.39 | (lcl_NC_042505.1_prot_YP_009646821.1_36 and RBCS1A) or (lcl_NC_042505.1_prot_YP_009646821.1_36 and RBCS3B) or (lcl_NC_042505.1_prot_YP_009646821.1_36 and RBCS2B) or (lcl_NC_042505.1_prot_YP_009646821.1_36 and RBCS1B) | -
2-phosphoglycolate phosphohydrolase | H2O, water + 2-Phosphoglycolate -> Orthophosphate + Glycolate | chloroplast | 3.1.3.18 | AXG93_4689s1340 | -